Tyrosine metabolism in Shigella flexneri 2a str 301
Subsystem of AGORA2 Shigella flexneri 2a str 301, a genome-scale metabolic model of Shigella flexneri 2a str 301, version 2.01. It holds 13 reactions and 13 genes.

1. 3,4-dihydroxyphenylacetate 2,3-dioxygenase (DHPDO), EC 1.13.11.15
   (3,4-dihydroxyphenyl)acetate + O2 → 5-Carboxymethyl-2-hydroxymuconate semialdehyde + H+  (cytosol)
   Genes: hpaD
   MetaNetX MNXR56777

2. 4 carboxy 2 hydroxymuconate 6 semialdehyde dehydrogenase (4C2HM6SADH), EC 1.1.1.312
   5-Carboxymethyl-2-hydroxymuconate semialdehyde + H2O + NAD+ → 5-Carboxymethyl-2-hydroxymuconate + 2 H+ + NADH  (cytosol)
   Genes: hpaE
   MetaNetX MNXR56603

3. 5 carboxymethyl 2 hydroxymuconate delta isomerase (5CM2HMUDI), EC 5.3.3.10
   5-Carboxymethyl-2-hydroxymuconate ⇌ 5-Carboxy-2-oxohept-3-enedioate  (cytosol)
   Genes: hpaF
   MetaNetX MNXR81415

4. 5 carboxy 2 oxohept 3 enedioate decarboxylation (5C2O3EDDC), EC 4.1.1.68
   5-Carboxy-2-oxohept-3-enedioate + H+ → 2-Hydroxyhepta-2-4-dienedioate + CO2  (cytosol)
   Genes: hpaG
   MetaNetX MNXR85217

5. 2-hydroxyhepta-2,4-diene-1,7-dioate isomerase (HHDDI), EC 4.1.1.68
   2-Hydroxyhepta-2-4-dienedioate ⇌ 2-Oxohept-3-ene-1,7-dioate  (cytosol)
   Genes: hpaG
   MetaNetX MNXR85184

6. 2-oxo-hept-3-ene-1,7-dioate hydratase (OHEDH), EC 4.2.1.-
   2-Oxohept-3-ene-1,7-dioate + H2O → 2,4-Dihydroxyhept-2-enedioate  (cytosol)
   Genes: hpaH
   MetaNetX MNXR83522

7. 2,4-dihydroxyhept-2-ene-1,7-dioic acid aldolase (DHEDAA), EC 4.1.2.52
   2,4-Dihydroxyhept-2-enedioate → Pyruvate + Succinic semialdehyde  (cytosol)
   Genes: hpaI
   MetaNetX MNXR59271

8. Arogenate dehydrogenase (NAD+) (L_AROND), EC 1.3.1.43
   L-Arogenate + NAD+ ⇌ CO2 + NADH + L-tyrosine  (cytosol)
   Genes: 198214.7.3168_10_23.peg
   MetaNetX MNXR7251

9. 2-iminoacetate synthase (2IMZS)
   S-Adenosyl-L-methionine + NADPH + L-tyrosine ⇌ 5-Deoxyadenosine + H+ + Iminoglycine + L-methionine + NADP+ + p-Cresol  (cytosol)
   Genes: 198214.7.4785.peg

10. Tyrosine Transaminase (TYRTA), EC 2.6.1.1, 2.6.1.5, 2.6.1.57, 2.6.1.9
   2-Oxoglutarate + L-tyrosine ⇌ 3-(4-hydroxyphenyl)pyruvate + L-glutamate  (cytosol)
   Genes: 198214.7.1076_21.peg or 198214.7.2492_20.peg or 198214.7.4898_16.peg
   KEGG R00734; MetaNetX MNXR105000

11. 4-Hydroxyphenylpyruvate:Oxygen Oxidoreductase (34HPPOR), EC 1.13.11.27
   3-(4-hydroxyphenyl)pyruvate + O2 → CO2 + homogentisate  (cytosol)
   Genes: SF4283
   Rhea 16192; KEGG R02521; MetaNetX MNXR94843

12. prephenate dehydrogenase (PPND), EC 1.3.1.12
   NAD+ + Prephenate → 3-(4-hydroxyphenyl)pyruvate + CO2 + NADH  (cytosol)
   Genes: 198214.7.3168_10_23.peg
   MetaNetX MNXR4402

13. PrephenateNADP+ oxidoreductase(decarboxylating) (PPND2), EC 1.3.1.13
   NADP+ + Prephenate → 3-(4-hydroxyphenyl)pyruvate + CO2 + NADPH  (cytosol)
   Genes: tyrA
   MetaNetX MNXR4403